EcanceriGB1 (maureencarey/paradigm): Membrane Lipid Metabolism
Organism: an organism or community that the file does not name
9 reactions.
The model file names no subsystems; reactions are grouped by the subsystem or pathway that their identifiers have in BiGG, VMH, KEGG or MetaCyc, so a group may be only a fragment of its pathway.

- 3-Oxotetradecanoyl-CoA + H+ + NADH -> (S)-3-Hydroxytetradecanoyl-CoA + NAD+ in the cytosol. 3-hydroxyacyl-CoA dehydrogenase (3-oxotetradecanoyl-CoA) (EC 1.1.1.35, 1.1.1.211), no gene assigned. Rhea 31167, 31170; KEGG R04739; MetaNetX MNXR100547.
- 3-Oxodecanoyl-CoA + H+ + NADH -> (S)-3-Hydroxydecanoyl-CoA + NAD+ in the cytosol. 3-hydroxyacyl-CoA dehydrogenase (3-oxodecanoyl-CoA) (EC 1.1.1.35, 1.1.1.211), no gene assigned. Rhea 31188, 31189; KEGG R04743; MetaNetX MNXR100545.
- 3-Oxohexadecanoyl-CoA + H+ + NADH -> (S)-3-Hydroxyhexadecanoyl-CoA + NAD+ in the cytosol. 3-hydroxyacyl-CoA dehydrogenase (3-oxohexadecanoyl-CoA) (EC 1.1.1.35, 1.1.1.211), no gene assigned. Rhea 31162, 31159; KEGG R04737; MetaNetX MNXR100548.
- 3-Oxododecanoyl-CoA + H+ + NADH -> (S)-3-Hydroxydodecanoyl-CoA + NAD+ in the cytosol. 3-hydroxyacyl-CoA dehydrogenase (3-oxododecanoyl-CoA) (EC 1.1.1.35, 1.1.1.211), no gene assigned. Rhea 31179, 31180; KEGG R04741; MetaNetX MNXR100546.
- Acetyl-CoA + ATP + Bicarbonate -> ADP + H+ + Malonyl CoA C24H33N7O19P3S + Phosphate in the cytosol. Acetyl-CoA carboxylase (EC 6.4.1.2), no gene assigned. Rhea 11311, 11308; KEGG R00742; MetaNetX MNXR95219.
- (S)-3-Hydroxyhexanoyl-CoA + NAD+ -> 3-Oxohexanoyl-CoA + H+ + NADH in the cytosol. 3-hydroxyacyl-CoA dehydrogenase (3-oxohexanoyl-CoA) (EC 1.1.1.35, 1.1.1.211), no gene assigned. Rhea 31145, 31146; KEGG R04748; MetaNetX MNXR100543.
- 3-Oxohexanoyl-CoA + H+ + NADH -> (S)-3-Hydroxyhexanoyl-CoA + NAD+ in the cytosol. 3-hydroxyacyl-CoA dehydrogenase (3-oxohexanoyl-CoA) (EC 1.1.1.35, 1.1.1.211), no gene assigned. Rhea 31145, 31146; KEGG R04748; MetaNetX MNXR100543.
- 3-Oxooctanoyl-CoA + H+ + NADH -> (S)-3-Hydroxyoctanoyl-CoA + NAD+ in the cytosol. 3-hydroxyacyl-CoA dehydrogenase (3-oxooctanoyl-CoA) (EC 1.1.1.35, 1.1.1.211), no gene assigned. Rhea 31195, 31197; KEGG R04745; MetaNetX MNXR100544.
- (S)-3-Hydroxyoctanoyl-CoA + NAD+ -> 3-Oxooctanoyl-CoA + H+ + NADH in the cytosol. 3-hydroxyacyl-CoA dehydrogenase (3-oxooctanoyl-CoA) (EC 1.1.1.35, 1.1.1.211), no gene assigned. Rhea 31195, 31197; KEGG R04745; MetaNetX MNXR100544.